A KEGG organism pathway
Organism: Pseudomonas kurunegalensis (Prokaryotes > Bacteria > other Gammaproteobacteria > Pseudomonas) (part 4 of 9)
Genes are placed on KEGG's reference pathway by orthology. The organism may not use every step.

Reaction sequence 46:
4) 2-Dehydro-3-deoxy-6-phospho-D-gluconate <=> D-Glyceraldehyde 3-phosphate + Pyruvate (R05605, EC 4.1.2.14). Catalysed by 2-dehydro-3-deoxyphosphogluconate aldolase / (4S)-4-hydroxy-2-oxoglutarate aldolase: QQ992_05400.

Reaction sequence 47:
1) Sulfate <=> Adenylyl sulfate. ATP + Sulfate <=> Diphosphate + Adenylyl sulfate (R00529, EC 2.7.7.4). Catalysed by bifunctional enzyme CysN/CysC: cysN (QQ992_23505); sulfate adenylyltransferase subunit 2: cysD (QQ992_23515).
2) Adenylyl sulfate <=> 3'-Phosphoadenylyl sulfate. ATP + Adenylyl sulfate <=> ADP + 3'-Phosphoadenylyl sulfate (R00509, EC 2.7.1.25). Catalysed by bifunctional enzyme CysN/CysC: cysN.
3) 3'-Phosphoadenylyl sulfate <=> Sulfite. Thioredoxin + 3'-Phosphoadenylyl sulfate <=> Thioredoxin disulfide + Sulfite + Adenosine 3',5'-bisphosphate (R02021, EC 1.8.4.8). Catalysed by phosphoadenosine phosphosulfate reductase: QQ992_09520.
4) Sulfite <=> Hydrogen sulfide. Hydrogen sulfide + 3 NADP+ + 3 H2O <=> Sulfite + 3 NADPH + 3 H+ (R00858, EC 1.8.1.2). Catalysed by sulfite reductase (NADPH) flavoprotein alpha-component: QQ992_04755, QQ992_06600; sulfite reductase (NADPH) hemoprotein beta-component: QQ992_09735.

Reaction sequence 48:
1) Glycine + Lipoylprotein <=> [Protein]-S8-aminomethyldihydrolipoyllysine + CO2 (R03425, EC 1.4.4.2). Catalysed by glycine cleavage system P protein (glycine dehydrogenase): gcvP (QQ992_05200), gcvP (QQ992_26960).
2) [Protein]-S8-aminomethyldihydrolipoyllysine + Tetrahydrofolate <=> Dihydrolipoylprotein + 5,10-Methylenetetrahydrofolate + Ammonia (R04125, EC 2.1.2.10). Catalysed by glycine cleavage system T protein (aminomethyltransferase): gcvT (QQ992_05190), gcvT (QQ992_26970).
3) Dihydrolipoylprotein <=> Lipoylprotein. Dihydrolipoylprotein + NAD+ <=> Lipoylprotein + NADH + H+ (R03815, EC 1.8.1.4). Catalysed by dihydrolipoyl dehydrogenase: lpdA.
4) From the substrate of step 2: Glycine + Tetrahydrofolate <=> Ammonia + 5,10-Methylenetetrahydrofolate. Glycine + Tetrahydrofolate + NAD+ <=> 5,10-Methylenetetrahydrofolate + Ammonia + CO2 + NADH + H+ (R01221, EC 1.4.1.27). Catalysed by glycine cleavage system P protein (glycine dehydrogenase): gcvP; dihydrolipoyl dehydrogenase: lpdA; glycine cleavage system T protein (aminomethyltransferase): gcvT; glycine cleavage system H protein: gcvH (QQ992_05205), gcvH (QQ992_26965).

Reaction sequence 49:
1) Catechol <=> cis,cis-Muconate. Catechol + Oxygen <=> cis,cis-Muconate (R00817, EC 1.13.11.1). Catalysed by catechol 1,2-dioxygenase: catA (QQ992_10695).
2) cis,cis-Muconate <=> (S)-5-Oxo-2,5-dihydrofuran-2-acetate (R06989, EC 5.5.1.1). Catalysed by muconate cycloisomerase: QQ992_10685.
3) (S)-5-Oxo-2,5-dihydrofuran-2-acetate <=> 2-Oxo-2,3-dihydrofuran-5-acetate (R06990, EC 5.3.3.4). Catalysed by muconolactone D-isomerase: catC (QQ992_10690).
4) 2-Oxo-2,3-dihydrofuran-5-acetate <=> 3-Oxoadipate. 2-Oxo-2,3-dihydrofuran-5-acetate + H2O <=> 3-Oxoadipate (R02991, EC 3.1.1.24). Catalysed by 3-oxoadipate enol-lactonase: pcaD (QQ992_22945).

Reaction sequence 50:
1) 3-Methyl-2-oxobutanoic acid + Acetyl-CoA <=> alpha-Isopropylmalate. alpha-Isopropylmalate + CoA <=> Acetyl-CoA + 3-Methyl-2-oxobutanoic acid + H2O (R01213, EC 2.3.3.13). Catalysed by 2-isopropylmalate synthase: leuA (QQ992_05405).
2) alpha-Isopropylmalate => (2R,3S)-3-Isopropylmalate. alpha-Isopropylmalate <=> 2-Isopropylmaleate + H2O (R03968, EC 4.2.1.33). Catalysed by 3-isopropylmalate/(R)-2-methylmalate dehydratase large subunit: leuC (QQ992_07890); 3-isopropylmalate/(R)-2-methylmalate dehydratase small subunit: leuD (QQ992_07895). Then: (2R,3S)-3-Isopropylmalate <=> 2-Isopropylmaleate + H2O (R04001, EC 4.2.1.33). Catalysed by 3-isopropylmalate/(R)-2-methylmalate dehydratase large subunit: leuC; 3-isopropylmalate/(R)-2-methylmalate dehydratase small subunit: leuD.
3) (2R,3S)-3-Isopropylmalate <=> 4-Methyl-2-oxopentanoate. (2R,3S)-3-Isopropylmalate + NAD+ <=> (2S)-2-Isopropyl-3-oxosuccinate + NADH + H+ (R04426, EC 1.1.1.85). Catalysed by 3-isopropylmalate dehydrogenase: leuB (QQ992_07905). Then: 4-Methyl-2-oxopentanoate + CO2 <=> (2S)-2-Isopropyl-3-oxosuccinate (R01652). Non-enzymatic.

Reaction sequence 51 (genes listed for only part of it):
1) Acetyl-CoA <=> Malonyl-CoA. ATP + Acetyl-CoA + HCO3- <=> ADP + Orthophosphate + Malonyl-CoA (R00742, EC 6.4.1.2). Catalysed by acetyl-CoA carboxylase, biotin carboxylase subunit: accC (QQ992_03130); acetyl-CoA carboxylase carboxyl transferase subunit alpha: QQ992_06130; acetyl-CoA carboxylase carboxyl transferase subunit beta: accD (QQ992_07960); acetyl-CoA carboxylase biotin carboxyl carrier protein: accB (QQ992_03135).
2) Malonyl-CoA <=> Malonyl-[acyl-carrier protein]. Malonyl-CoA + Acyl-carrier protein <=> CoA + Malonyl-[acyl-carrier protein] (R01626, EC 2.3.1.39). Catalysed by [acyl-carrier-protein] S-malonyltransferase: fabD (QQ992_07725).
3) From the substrate of step 1: Acetyl-CoA <=> Acetyl-[acyl-carrier protein]. Reaction R01624. No gene is listed for this step.
4) Acetyl-[acyl-carrier protein] + Malonyl-[acyl-carrier protein] <=> Acetoacetyl-[acp]. Reaction R04355 (fabB, fabF), as in step 1 of reaction sequence 1.
- Alternative to steps 3-4: Acetyl-CoA + Malonyl-[acyl-carrier protein] <=> Acetoacetyl-[acp]. Acetyl-CoA + Malonyl-[acyl-carrier protein] <=> Acetoacetyl-[acp] + CoA + CO2 (R10707, EC 2.3.1.180). Catalysed by 3-oxoacyl-[acyl-carrier-protein] synthase III: QQ992_20190.

Reaction sequence 52:
1) D-Glucose 1-phosphate <=> dTDP-glucose. dTTP + D-Glucose 1-phosphate <=> Diphosphate + dTDP-glucose (R02328, EC 2.7.7.24). Catalysed by glucose-1-phosphate thymidylyltransferase: rfbA (QQ992_07025).
2) dTDP-glucose <=> dTDP-4-oxo-6-deoxy-D-glucose. dTDP-glucose <=> dTDP-4-oxo-6-deoxy-D-glucose + H2O (R06513, EC 4.2.1.46). Catalysed by dTDP-glucose 4,6-dehydratase: rfbB (QQ992_07015).
3) dTDP-4-oxo-6-deoxy-D-glucose <=> dTDP-4-dehydro-beta-L-rhamnose (R06514, EC 5.1.3.13). Catalysed by dTDP-4-dehydrorhamnose 3,5-epimerase: rfbC (QQ992_01200), rfbC (QQ992_06965).
4) dTDP-4-dehydro-beta-L-rhamnose <=> dTDP-L-rhamnose. dTDP-L-rhamnose + NADP+ <=> dTDP-4-dehydro-beta-L-rhamnose + NADPH + H+ (R02777, EC 1.1.1.133). Catalysed by dTDP-4-dehydrorhamnose reductase: QQ992_02810, rfbD (QQ992_07020).

Reaction sequence 53:
1) Octanoyl-[acp] <=> [Lipoyl-carrier protein E2]-N6-octanoyl-L-lysine. Octanoyl-[acp] + Lipoyl-carrier protein E2 <=> [Lipoyl-carrier protein E2]-N6-octanoyl-L-lysine + Acyl-carrier protein (R12427, EC 2.3.1.181). Catalysed by lipoyl(octanoyl) transferase: lipB (QQ992_24955).
2) [Lipoyl-carrier protein E2]-N6-octanoyl-L-lysine <=> Enzyme N6-(dihydrolipoyl)lysine. [Lipoyl-carrier protein E2]-N6-octanoyl-L-lysine + [Fe-S] cluster scaffold protein carrying a [4Fe-4S]2+ cluster + 2 S-Adenosyl-L-methionine + 2 Reduced [2Fe-2S] ferredoxin + 8 H+ <=> Enzyme N6-(dihydrolipoyl)lysine + [Fe-S] cluster scaffold protein + 2 Hydrogen sulfide + 4 Fe2+ + 2 L-Methionine + 2 5'-Deoxyadenosine + 2 Oxidized [2Fe-2S] ferredoxin (R12423, EC 2.8.1.8). Catalysed by lipoyl synthase: lipA (QQ992_24950).
3) From the substrate of step 1: Octanoyl-[acp] <=> [Glycine cleavage system H]-N6-octanoyl-L-lysine. Octanoyl-[acp] + Glycine cleavage system H <=> [Glycine cleavage system H]-N6-octanoyl-L-lysine + Acyl-carrier protein (R12428, EC 2.3.1.181). Catalysed by lipoyl(octanoyl) transferase: lipB.
4) [Glycine cleavage system H]-N6-octanoyl-L-lysine <=> Dihydrolipoylprotein. [Glycine cleavage system H]-N6-octanoyl-L-lysine + [Fe-S] cluster scaffold protein carrying a [4Fe-4S]2+ cluster + 2 S-Adenosyl-L-methionine + 2 Reduced [2Fe-2S] ferredoxin + 8 H+ <=> Dihydrolipoylprotein + [Fe-S] cluster scaffold protein + 2 Hydrogen sulfide + 4 Fe2+ + 2 L-Methionine + 2 5'-Deoxyadenosine + 2 Oxidized [2Fe-2S] ferredoxin (R12424, EC 2.8.1.8). Catalysed by lipoyl synthase: lipA.

Reaction sequence 54:
1) Hydroxyproline <=> cis-4-Hydroxy-D-proline (R03296, EC 5.1.1.8). Catalysed by 4-hydroxyproline epimerase: QQ992_21275.
2) cis-4-Hydroxy-D-proline <=> 1-Pyrroline-4-hydroxy-2-carboxylate. cis-4-Hydroxy-D-proline + Acceptor <=> 1-Pyrroline-4-hydroxy-2-carboxylate + Reduced acceptor (R11428, EC 1.5.99.-). Catalysed by D-hydroxyproline dehydrogenase: QQ992_21290.
3) 1-Pyrroline-4-hydroxy-2-carboxylate <=> 2,5-Dioxopentanoate. 1-Pyrroline-4-hydroxy-2-carboxylate + H2O <=> 2,5-Dioxopentanoate + Ammonia (R02280, EC 3.5.4.22). Catalysed by 1-pyrroline-4-hydroxy-2-carboxylate deaminase: QQ992_21280.
4) 2,5-Dioxopentanoate <=> 2-Oxoglutarate. 2,5-Dioxopentanoate + NADP+ + H2O <=> 2-Oxoglutarate + NADPH + H+ (R00264, EC 1.2.1.26, 1.2.1.3). Catalysed by aldehyde dehydrogenase (NAD+): QQ992_12685; 2,5-dioxopentanoate dehydrogenase: QQ992_10415, QQ992_11195, QQ992_16580, QQ992_21285.

Reaction sequence 55:
1) GMP <=> Guanosine. GMP + H2O <=> Guanosine + Orthophosphate (R01227, EC 3.1.3.5, 3.1.3.-). Catalysed by 5'-nucleotidase: QQ992_16520; 5'/3'-nucleotidase: surE; GMP/IMP 5'-nucleotidase: yrfG.
2) Guanosine <=> Guanine. Guanosine + Orthophosphate <=> Guanine + alpha-D-Ribose 1-phosphate (R02147, EC 2.4.2.1). Catalysed by purine-nucleoside/S-methyl-5'-thioadenosine phosphorylase / adenosine deaminase: pgeF; purine/pyrimidine-nucleoside phosphorylase: QQ992_19560.
3) Guanine <=> Xanthine. Guanine + H2O <=> Xanthine + Ammonia (R01676, EC 3.5.4.3). Catalysed by guanine deaminase: guaD (QQ992_19735).
4) Xanthine <=> Urate. Reaction R02103 (xdhA, xdhB), as in step 7 of reaction sequence 32.

Reaction sequence 56:
1) 1,6-Anhydro-N-acetyl-beta-muramate <=> N-Acetylmuramic acid 6-phosphate. ATP + 1,6-Anhydro-N-acetyl-beta-muramate + H2O <=> ADP + N-Acetylmuramic acid 6-phosphate (R12755, EC 2.7.1.170). Catalysed by anhydro-N-acetylmuramic acid kinase: QQ992_02445.
2) N-Acetylmuramic acid 6-phosphate <=> N-Acetylmuramate. N-Acetylmuramic acid 6-phosphate + H2O <=> N-Acetylmuramate + Orthophosphate (R11785, EC 3.1.3.105). Catalysed by N-acetyl-D-muramate 6-phosphate phosphatase: mupP (QQ992_06895).
3) N-Acetylmuramate <=> N-Acetylmuramic acid alpha-1-phosphate. N-Acetylmuramate + ATP <=> N-Acetylmuramic acid alpha-1-phosphate + ADP (R11024, EC 2.7.1.221). Catalysed by N-acetylmuramate 1-kinase: QQ992_02305.
4) N-Acetylmuramic acid alpha-1-phosphate <=> UDP-N-acetylmuramate. N-Acetylmuramic acid alpha-1-phosphate + UTP <=> UDP-N-acetylmuramate + Diphosphate (R11025, EC 2.7.7.99). Catalysed by N-acetyl-alpha-D-muramate 1-phosphate uridylyltransferase: QQ992_02310.

Reaction sequence 57:
1) 3-Phospho-D-glycerate <=> 3-Phosphonooxypyruvate. 3-Phospho-D-glycerate + NAD+ <=> 3-Phosphonooxypyruvate + NADH + H+ (R01513, EC 1.1.1.95). Catalysed by D-3-phosphoglycerate dehydrogenase / 2-oxoglutarate reductase: serA (QQ992_26765).
2) 3-Phosphonooxypyruvate <=> O-Phospho-L-serine. O-Phospho-L-serine + 2-Oxoglutarate <=> 3-Phosphonooxypyruvate + L-Glutamate (R04173, EC 2.6.1.52). Catalysed by phosphoserine aminotransferase: serC.
3) O-Phospho-L-serine <=> L-Serine. O-Phospho-L-serine + H2O <=> L-Serine + Orthophosphate (R00582, EC 3.1.3.3). Catalysed by phosphoserine phosphatase: serB (QQ992_25490).

Reaction sequence 58:
1) Chorismate <=> Prephenate (R01715, EC 5.4.99.5). Catalysed by chorismate mutase / prephenate dehydratase: pheA (QQ992_06920).
2) Prephenate <=> Phenylpyruvate. Prephenate <=> Phenylpyruvate + H2O + CO2 (R01373, EC 4.2.1.51). Catalysed by chorismate mutase / prephenate dehydratase: pheA.
3) Phenylpyruvate <=> L-Phenylalanine. L-Phenylalanine + 2-Oxoglutarate <=> Phenylpyruvate + L-Glutamate (R00694, EC 2.6.1.1, 2.6.1.57, 2.6.1.9). Catalysed by aspartate aminotransferase: QQ992_12890, QQ992_14555, QQ992_15870; histidinol-phosphate aminotransferase: hisC, QQ992_19455; aromatic-amino-acid transaminase: QQ992_07800, QQ992_11255, QQ992_12800, QQ992_17740.

Reaction sequence 59:
1) Chorismate <=> Prephenate. Reaction R01715 (pheA), as in step 1 of reaction sequence 58.
2) Prephenate <=> L-Arogenate. Oxaloacetate + L-Arogenate <=> L-Aspartate + Prephenate (R01731, EC 2.6.1.57). Catalysed by aromatic-amino-acid transaminase: QQ992_07800, QQ992_11255, QQ992_12800, QQ992_17740.
3) L-Arogenate <=> L-Tyrosine. L-Arogenate + NAD+ <=> L-Tyrosine + CO2 + NADH + H+ (R00732, EC 1.3.1.43). Catalysed by cyclohexadieny/prephenate dehydrogenase / 3-phosphoshikimate 1-carboxyvinyltransferase: QQ992_06925.

Reaction sequence 60:
1) L-Glutamate <=> L-Glutamyl 5-phosphate. ATP + L-Glutamate <=> ADP + L-Glutamyl 5-phosphate (R00239, EC 2.7.2.11). Catalysed by glutamate 5-kinase: proB (QQ992_03800).
2) L-Glutamyl 5-phosphate <=> L-Glutamate 5-semialdehyde. L-Glutamate 5-semialdehyde + Orthophosphate + NADP+ <=> L-Glutamyl 5-phosphate + NADPH + H+ (R03313, EC 1.2.1.41). Catalysed by glutamate-5-semialdehyde dehydrogenase: QQ992_25005.
3) L-Glutamate 5-semialdehyde <=> (S)-1-Pyrroline-5-carboxylate. L-Glutamate 5-semialdehyde <=> (S)-1-Pyrroline-5-carboxylate + H2O (R03314). Non-enzymatic.
4) (S)-1-Pyrroline-5-carboxylate <=> L-Proline. L-Proline + NADP+ <=> (S)-1-Pyrroline-5-carboxylate + NADPH + H+ (R01251, EC 1.5.1.2). Catalysed by pyrroline-5-carboxylate reductase: proC (QQ992_26470).

Reaction sequence 61:
1) alpha-D-Glucose <=> alpha-D-Glucose 6-phosphate. ATP + alpha-D-Glucose <=> ADP + alpha-D-Glucose 6-phosphate (R01786, EC 2.7.1.2). Catalysed by glucokinase: QQ992_05340.
2) alpha-D-Glucose 6-phosphate <=> D-Glucose 1-phosphate. D-Glucose 1-phosphate <=> alpha-D-Glucose 6-phosphate (R00959, EC 5.4.2.2). Catalysed by phosphoglucomutase: pgm (QQ992_11335); phosphomannomutase / phosphoglucomutase: QQ992_27465.
3) D-Glucose 1-phosphate <=> UDP-glucose. UTP + D-Glucose 1-phosphate <=> Diphosphate + UDP-glucose (R00289, EC 2.7.7.9). Catalysed by UTP--glucose-1-phosphate uridylyltransferase: galU (QQ992_17835).

Reaction sequence 62:
1) Choline <=> Betaine aldehyde. Choline + Acceptor <=> Betaine aldehyde + Reduced acceptor (R01025, EC 1.1.99.1). Catalysed by choline dehydrogenase: betA (QQ992_26250).
2) Betaine aldehyde <=> Betaine. Betaine aldehyde + NAD+ + H2O <=> Betaine + NADH + 2 H+ (R02565, EC 1.2.1.8). Catalysed by betaine-aldehyde dehydrogenase: QQ992_03920, betB (QQ992_26245). Alternatively: Betaine aldehyde + NADP+ + H2O <=> Betaine + NADPH + 2 H+ (R02566, EC 1.2.1.8). Catalysed by betaine-aldehyde dehydrogenase: QQ992_03920, betB.

Reaction sequence 63:
1) Phosphatidate <=> CDP-diacylglycerol. CTP + Phosphatidate <=> Diphosphate + CDP-diacylglycerol (R01799, EC 2.7.7.41). Catalysed by phosphatidate cytidylyltransferase: QQ992_06075, QQ992_24120.
2) CDP-diacylglycerol <=> Phosphatidylserine. CDP-diacylglycerol + L-Serine <=> CMP + Phosphatidylserine (R01800, EC 2.7.8.8). Catalysed by CDP-diacylglycerol---serine O-phosphatidyltransferase: pssA (QQ992_10745); CDP-diacylglycerol---serine O-phosphatidyltransferase: QQ992_04080, QQ992_04085, pssA (QQ992_24215).
3) Phosphatidylserine <=> Phosphatidylethanolamine. Phosphatidylserine <=> Phosphatidylethanolamine + CO2 (R02055, EC 4.1.1.65). Catalysed by phosphatidylserine decarboxylase: asd (QQ992_25485).

Reaction sequence 64:
1) Carbamoyl phosphate + L-Ornithine <=> L-Citrulline. Carbamoyl phosphate + L-Ornithine <=> Orthophosphate + L-Citrulline (R01398, EC 2.1.3.3). Catalysed by ornithine carbamoyltransferase: QQ992_05285, argF (QQ992_22425).
2) L-Citrulline + L-Aspartate <=> N-(L-Arginino)succinate. ATP + L-Citrulline + L-Aspartate <=> AMP + Diphosphate + N-(L-Arginino)succinate (R01954, EC 6.3.4.5). Catalysed by argininosuccinate synthase: QQ992_22380.
3) N-(L-Arginino)succinate <=> L-Arginine + Fumarate. N-(L-Arginino)succinate <=> Fumarate + L-Arginine (R01086, EC 4.3.2.1). Catalysed by argininosuccinate lyase: argH (QQ992_00745).

Reaction sequence 65:
1) UDP-N-acetyl-alpha-D-glucosamine <=> UDP-2-acetamido-4-dehydro-2,6-dideoxyglucose. UDP-N-acetyl-alpha-D-glucosamine <=> UDP-2-acetamido-4-dehydro-2,6-dideoxyglucose + H2O (R10266, EC 4.2.1.135). Catalysed by UDP-N-acetylglucosamine 4,6-dehydratase: QQ992_07010.
2) UDP-2-acetamido-4-dehydro-2,6-dideoxyglucose <=> UDP-2-acetamido-2,6-dideoxy-alpha-D-glucose. UDP-2-acetamido-4-dehydro-2,6-dideoxyglucose + NADPH + H+ <=> UDP-2-acetamido-2,6-dideoxy-alpha-D-glucose + NADP+ (R12556, EC 1.1.1.426). Catalysed by UDP-N-acetyl-alpha-D-quinovosamine dehydrogenase: QQ992_07000. Alternatively: UDP-2-acetamido-4-dehydro-2,6-dideoxyglucose + NADH + H+ <=> UDP-2-acetamido-2,6-dideoxy-alpha-D-glucose + NAD+ (R12760, EC 1.1.1.426). Catalysed by UDP-N-acetyl-alpha-D-quinovosamine dehydrogenase: QQ992_07000.

Reaction sequence 66:
1) D-Fructose 6-phosphate <=> D-Mannose 6-phosphate. D-Mannose 6-phosphate <=> D-Fructose 6-phosphate (R00772, EC 5.3.1.8). Catalysed by mannose-1-phosphate guanylyltransferase / mannose-6-phosphate isomerase: QQ992_23650.
2) D-Mannose 6-phosphate <=> D-Mannose 1-phosphate (R01818, EC 5.4.2.8). Catalysed by phosphomannomutase / phosphoglucomutase: QQ992_27465.
3) D-Mannose 1-phosphate <=> GDP-mannose. GTP + D-Mannose 1-phosphate <=> Diphosphate + GDP-mannose (R00885, EC 2.7.7.13). Catalysed by mannose-1-phosphate guanylyltransferase / mannose-6-phosphate isomerase: QQ992_23650.

Reaction sequence 67:
1) L-Serine <=> O-Acetyl-L-serine. L-Serine + Acetyl-CoA <=> O-Acetyl-L-serine + CoA (R00586, EC 2.3.1.30). Catalysed by serine O-acetyltransferase: QQ992_01010, cysE (QQ992_04655), QQ992_13390, QQ992_22270.
2) O-Acetyl-L-serine + Hydrogen sulfide <=> L-Cysteine. O-Acetyl-L-serine + Hydrogen sulfide <=> L-Cysteine + Acetate (R00897, EC 2.5.1.47). Catalysed by cysteine synthase: cysK (QQ992_21075).

Reaction sequence 68:
1) L-Arginine <=> L-Ornithine. L-Arginine + H2O <=> L-Ornithine + Urea (R00551, EC 3.5.3.1). Catalysed by arginase: QQ992_17300, QQ992_17390.
2) L-Ornithine <=> Putrescine. L-Ornithine <=> Putrescine + CO2 (R00670, EC 4.1.1.17). Catalysed by ornithine decarboxylase: QQ992_04775.

Reaction sequence 69:
1) L-Glutamate <=> gamma-L-Glutamyl-L-cysteine. ATP + L-Glutamate + L-Cysteine <=> ADP + Orthophosphate + gamma-L-Glutamyl-L-cysteine (R00894, EC 6.3.2.2). Catalysed by glutamate---cysteine ligase: gshA (QQ992_01090).
2) gamma-L-Glutamyl-L-cysteine <=> Glutathione. ATP + gamma-L-Glutamyl-L-cysteine + Glycine <=> ADP + Orthophosphate + Glutathione (R00497, EC 6.3.2.3). Catalysed by glutathione synthase: gshB (QQ992_25910).

Reaction sequence 70:
1) Benzene <=> Phenol. Benzene + Oxygen + NADH + H+ <=> Phenol + NAD+ + H2O (R10042, EC 1.14.13.244). Catalysed by phenol/toluene 2-monooxygenase (NADH) P3/A3: QQ992_10225; phenol/toluene 2-monooxygenase (NADH) P1/A1: QQ992_10215; phenol/toluene 2-monooxygenase (NADH) P2/A2: QQ992_10220; phenol/toluene 2-monooxygenase (NADH) P4/A4: QQ992_10230; phenol/toluene 2-monooxygenase (NADH) P5/A5: QQ992_10235; phenol/toluene 2-monooxygenase (NADH) P0/A0: QQ992_10210.
2) Phenol <=> Catechol. Phenol + Oxygen + NADH + H+ <=> Catechol + NAD+ + H2O (R10043, EC 1.14.13.244). Catalysed by phenol/toluene 2-monooxygenase (NADH) P3/A3: QQ992_10225; phenol/toluene 2-monooxygenase (NADH) P1/A1: QQ992_10215; phenol/toluene 2-monooxygenase (NADH) P2/A2: QQ992_10220; phenol/toluene 2-monooxygenase (NADH) P4/A4: QQ992_10230; phenol/toluene 2-monooxygenase (NADH) P5/A5: QQ992_10235; phenol/toluene 2-monooxygenase (NADH) P0/A0: QQ992_10210.

Reaction sequence 71:
1) L-Proline <=> (S)-1-Pyrroline-5-carboxylate. L-Proline + Quinone <=> (S)-1-Pyrroline-5-carboxylate + Hydroquinone (R01253, EC 1.5.5.2). Catalysed by RHH-type transcriptional regulator, proline utilization regulon repressor / proline dehydrogenase / delta 1-pyrroline-5-carboxylate dehydrogenase: putA (QQ992_25665).
2) (S)-1-Pyrroline-5-carboxylate <=> L-Glutamate 5-semialdehyde. L-Glutamate 5-semialdehyde <=> (S)-1-Pyrroline-5-carboxylate + H2O (R03314). Non-enzymatic.
3) L-Glutamate 5-semialdehyde <=> L-Glutamate. L-Glutamate 5-semialdehyde + NADP+ + H2O <=> L-Glutamate + NADPH + H+ (R13148, EC 1.2.1.88). Catalysed by RHH-type transcriptional regulator, proline utilization regulon repressor / proline dehydrogenase / delta 1-pyrroline-5-carboxylate dehydrogenase: putA.

Reaction sequence 72:
1) UDP-glucose <=> UDP-glucuronate. UDP-glucose + H2O + 2 NAD+ <=> UDP-glucuronate + 2 NADH + 2 H+ (R00286, EC 1.1.1.22). Catalysed by UDPglucose 6-dehydrogenase: QQ992_13960.
2) UDP-glucuronate <=> UDP-D-galacturonate (R01385, EC 5.1.3.6). Catalysed by UDP-glucuronate 4-epimerase: QQ992_13965.

Reaction sequence 73 (genes listed for only part of it):
1) Uroporphyrinogen III <=> Precorrin 2. Reaction R03194 (cysG, cobA, QQ992_00765), as in step 6 of reaction sequence 20.
2) Precorrin 2 <=> Sirohydrochlorin. Reaction R03947 (cysG), as in step 7 of reaction sequence 20.
3) Sirohydrochlorin <=> Cobalt-sirohydrochlorin. Reaction R05807. No gene is listed for this step.
4) Cobalt-sirohydrochlorin <=> Cobalt-factor III. Cobalt-sirohydrochlorin + S-Adenosyl-L-methionine <=> Cobalt-factor III + S-Adenosyl-L-homocysteine (R05808, EC 2.1.1.151). Catalysed by precorrin-2/cobalt-factor-2 C20-methyltransferase: QQ992_01930, QQ992_25100.
5) Cobalt-factor III <=> Cobalt-precorrin 4. S-Adenosyl-L-methionine + Cobalt-factor III + Reduced acceptor <=> S-Adenosyl-L-homocysteine + Cobalt-precorrin 4 + Acceptor (R11580, EC 2.1.1.272). Catalysed by cobalt-precorrin 5A hydrolase / cobalt-factor III methyltransferase / precorrin-3B C17-methyltransferase: cobJ (QQ992_01925), cobJ (QQ992_25095).
6) Cobalt-precorrin 4 <=> Cobalt-precorrin 5A. Cobalt-precorrin 4 + S-Adenosyl-L-methionine <=> Cobalt-precorrin 5A + S-Adenosyl-L-homocysteine (R05810, EC 2.1.1.271). Catalysed by precorrin-4/cobalt-precorrin-4 C11-methyltransferase: cobM (QQ992_12255).
7) Cobalt-precorrin 5A <=> Cobalt-precorrin 5B. Cobalt-precorrin 5A + H2O <=> Cobalt-precorrin 5B + Acetaldehyde (R07772, EC 3.7.1.12). Catalysed by cobalt-precorrin 5A hydrolase: QQ992_12260; cobalt-precorrin 5A hydrolase / cobalt-factor III methyltransferase / precorrin-3B C17-methyltransferase: cobJ.
8) Cobalt-precorrin 5B <=> Cobalt-precorrin 6. Cobalt-precorrin 5B + S-Adenosyl-L-methionine <=> Cobalt-precorrin 6 + S-Adenosyl-L-homocysteine (R07773, EC 2.1.1.195). Catalysed by cobalt-precorrin-5B (C1)-methyltransferase: QQ992_25120.
9) Cobalt-precorrin 6 <=> Cobalt-dihydro-precorrin 6. Cobalt-precorrin 6 + NADH + H+ <=> Cobalt-dihydro-precorrin 6 + NAD+ (R05812, EC 1.3.1.106). Catalysed by precorrin-6A/cobalt-precorrin-6A reductase: QQ992_25125.
10) Cobalt-dihydro-precorrin 6 <=> Cobalt-precorrin 7. Cobalt-dihydro-precorrin 6 + S-Adenosyl-L-methionine <=> Cobalt-precorrin 7 + S-Adenosyl-L-homocysteine + CO2 (R07774, EC 2.1.1.196). Catalysed by precorrin-6B C5,15-methyltransferase / cobalt-precorrin-6B C5,C15-methyltransferase: cbiE (QQ992_25115).
11) Cobalt-precorrin 7 <=> Cobalt-precorrin 8. Cobalt-precorrin 7 + S-Adenosyl-L-methionine <=> Cobalt-precorrin 8 + S-Adenosyl-L-homocysteine (R07775, EC 2.1.1.289). Catalysed by precorrin-6B C5,15-methyltransferase / cobalt-precorrin-6B C5,C15-methyltransferase: cbiE.
12) Cobalt-precorrin 8 <=> Cobyrinate (R05814, EC 5.4.99.60). Catalysed by precorrin-8X/cobalt-precorrin-8 methylmutase: QQ992_01935, QQ992_25105.
13) Cobyrinate <=> Cob(II)yrinate a,c diamide. Cobyrinate + 2 L-Glutamine + 2 ATP + 2 H2O <=> Cob(II)yrinate a,c diamide + 2 L-Glutamate + 2 ADP + 2 Orthophosphate (R05815, EC 6.3.5.11). Catalysed by cobyrinic acid a,c-diamide synthase: QQ992_06430.

Reaction sequence 74 (genes listed for only part of it):
1) GTP <=> Formamidopyrimidine nucleoside triphosphate. Reaction R00428 (folE, folE2), as in step 1 of reaction sequence 22.
2) Formamidopyrimidine nucleoside triphosphate <=> 2,5-Diaminopyrimidine nucleoside triphosphate. Reaction R05046 (folE, folE2), as in step 2 of reaction sequence 22.
3) 2,5-Diaminopyrimidine nucleoside triphosphate <=> 2,5-Diamino-6-(5'-triphosphoryl-3',4'-trihydroxy-2'-oxopentyl)-amino-4-oxopyrimidine. Reaction R05048 (folE, folE2), as in step 3 of reaction sequence 22.
4) 2,5-Diamino-6-(5'-triphosphoryl-3',4'-trihydroxy-2'-oxopentyl)-amino-4-oxopyrimidine <=> 7,8-Dihydroneopterin 3'-triphosphate. Reaction R04639 (folE, folE2), as in step 4 of reaction sequence 22.
5) 7,8-Dihydroneopterin 3'-triphosphate <=> Dihydroneopterin phosphate. Reaction R04638. No gene is listed for this step.
6) Dihydroneopterin phosphate <=> 7,8-Dihydroneopterin. Reaction R04621. No gene is listed for this step.
7) 7,8-Dihydroneopterin <=> 6-(Hydroxymethyl)-7,8-dihydropterin. 7,8-Dihydroneopterin <=> Glycolaldehyde + 6-(Hydroxymethyl)-7,8-dihydropterin (R03504, EC 4.1.2.25). Catalysed by 7,8-dihydroneopterin aldolase/epimerase/oxygenase: folB (QQ992_02240).
8) 6-(Hydroxymethyl)-7,8-dihydropterin <=> 6-Hydroxymethyl-7,8-dihydropterin diphosphate. ATP + 6-(Hydroxymethyl)-7,8-dihydropterin <=> AMP + 6-Hydroxymethyl-7,8-dihydropterin diphosphate (R03503, EC 2.7.6.3). Catalysed by 2-amino-4-hydroxy-6-hydroxymethyldihydropteridine diphosphokinase: folK (QQ992_02245), folK (QQ992_24325).
9) From the product of step 7: 6-(Hydroxymethyl)-7,8-dihydropterin <=> Dihydropteroate. 6-(Hydroxymethyl)-7,8-dihydropterin + 4-Aminobenzoate <=> Dihydropteroate + H2O (R03066, EC 2.5.1.15). Catalysed by dihydropteroate synthase: folP (QQ992_24435).
10) From the product of step 8: 6-Hydroxymethyl-7,8-dihydropterin diphosphate <=> Dihydropteroate. 6-Hydroxymethyl-7,8-dihydropterin diphosphate + 4-Aminobenzoate <=> Diphosphate + Dihydropteroate (R03067, EC 2.5.1.15). Catalysed by dihydropteroate synthase: folP.
11) Dihydropteroate <=> Dihydrofolate. ATP + Dihydropteroate + L-Glutamate <=> ADP + Orthophosphate + Dihydrofolate (R02237, EC 6.3.2.12, 6.3.2.17). Catalysed by dihydrofolate synthase / folylpolyglutamate synthase: folC (QQ992_07965).
12) Dihydrofolate <=> Tetrahydrofolate. Tetrahydrofolate + NAD+ <=> Dihydrofolate + NADH + H+ (R00936, EC 1.5.1.3). Catalysed by dihydrofolate reductase: QQ992_26650; dihydromonapterin reductase / dihydrofolate reductase: folM (QQ992_23880). Alternatively: Tetrahydrofolate + NADP+ <=> Dihydrofolate + NADPH + H+ (R00939, EC 1.5.1.3). Catalysed by dihydrofolate reductase: QQ992_26650; dihydromonapterin reductase / dihydrofolate reductase: folM.

Reaction sequence 75:
1) Uroporphyrinogen III <=> Precorrin 2. Reaction R03194 (cysG, cobA, QQ992_00765), as in step 6 of reaction sequence 20.
2) Precorrin 2 <=> Precorrin 3A. S-Adenosyl-L-methionine + Precorrin 2 <=> S-Adenosyl-L-homocysteine + Precorrin 3A + H+ (R03948, EC 2.1.1.130). Catalysed by precorrin-2/cobalt-factor-2 C20-methyltransferase: QQ992_01930, QQ992_25100.
3) Precorrin 3A <=> Precorrin 3B. Precorrin 3A + Oxygen + NADH + H+ <=> Precorrin 3B + NAD+ + H2O (R05217, EC 1.14.13.83). Catalysed by precorrin-3B synthase: cobG (QQ992_25110).
4) Precorrin 3B <=> Precorrin 4. S-Adenosyl-L-methionine + Precorrin 3B <=> S-Adenosyl-L-homocysteine + Precorrin 4 (R05180, EC 2.1.1.131). Catalysed by cobalt-precorrin 5A hydrolase / cobalt-factor III methyltransferase / precorrin-3B C17-methyltransferase: cobJ.
5) Precorrin 4 <=> Precorrin 5. S-Adenosyl-L-methionine + Precorrin 4 <=> S-Adenosyl-L-homocysteine + Precorrin 5 (R05181, EC 2.1.1.133). Catalysed by precorrin-4/cobalt-precorrin-4 C11-methyltransferase: cobM.
6) Precorrin 5 <=> Precorrin 6X. Precorrin 6X + Acetate + S-Adenosyl-L-homocysteine <=> Precorrin 5 + S-Adenosyl-L-methionine + H2O (R05219, EC 2.1.1.152). Catalysed by precorrin-6A synthase: cobF (QQ992_16020).
7) Precorrin 6X <=> Precorrin 6Y. Precorrin 6Y + NADP+ <=> Precorrin 6X + NADPH + H+ (R05150, EC 1.3.1.54). Catalysed by precorrin-6A/cobalt-precorrin-6A reductase: QQ992_25125.
8) Precorrin 6Y <=> Precorrin 8X. 2 S-Adenosyl-L-methionine + Precorrin 6Y <=> 2 S-Adenosyl-L-homocysteine + Precorrin 8X + CO2 (R05149, EC 2.1.1.132). Catalysed by precorrin-6B C5,15-methyltransferase / cobalt-precorrin-6B C5,C15-methyltransferase: cbiE.
9) Precorrin 8X <=> Hydrogenobyrinate (R05177, EC 5.4.99.61). Catalysed by precorrin-8X/cobalt-precorrin-8 methylmutase: QQ992_01935, QQ992_25105.
10) Hydrogenobyrinate <=> Hydrogenobyrinate a,c diamide. Hydrogenobyrinate + 2 L-Glutamine + 2 ATP + 2 H2O <=> Hydrogenobyrinate a,c diamide + 2 Orthophosphate + 2 L-Glutamate + 2 ADP (R05224, EC 6.3.5.9). Catalysed by cobyrinic acid a,c-diamide synthase: QQ992_06430.
11) Hydrogenobyrinate a,c diamide <=> Cob(II)yrinate a,c diamide. Hydrogenobyrinate a,c diamide + Cobalt ion + ATP + H2O <=> Cob(II)yrinate a,c diamide + Orthophosphate + ADP + H+ (R05227, EC 6.6.1.2). Catalysed by cobaltochelatase CobN: cobN (QQ992_11740).

Reaction sequence 76 (genes listed for only part of it):
1) Acetyl-CoA <=> Pyruvate. Reaction R01196 or R10866. No gene is listed for this step.
2) Pyruvate <=> Phosphoenolpyruvate. ATP + Pyruvate + H2O <=> AMP + Phosphoenolpyruvate + Orthophosphate (R00199, EC 2.7.9.2). Catalysed by pyruvate, water dikinase: ppsA (QQ992_08340).
3) Phosphoenolpyruvate <=> Oxaloacetate. Orthophosphate + Oxaloacetate <=> H2O + Phosphoenolpyruvate + CO2 (R00345, EC 4.1.1.31). Catalysed by phosphoenolpyruvate carboxylase: ppc (QQ992_05840).
- Alternative to steps 2-3: Pyruvate <=> Oxaloacetate. ATP + Pyruvate + HCO3- <=> ADP + Orthophosphate + Oxaloacetate (R00344, EC 6.4.1.1). Catalysed by pyruvate carboxylase subunit A: QQ992_27745; pyruvate carboxylase subunit B: oadA (QQ992_27740).
4) Oxaloacetate <=> (S)-Malate. Reaction R00342 (QQ992_03645), as in step 10 of reaction sequence 3.
5) (S)-Malate <=> Fumarate. Reaction R01082 (QQ992_23055, QQ992_04990, QQ992_06850), as in step 9 of reaction sequence 3.
6) Fumarate <=> Succinate. Reaction R02164 (sdhA, QQ992_19320, sdhC, sdhD), as in step 8 of reaction sequence 3.
7) Succinate <=> Succinyl-CoA. Reaction R00405 (sucD, sucC), as in step 7 of reaction sequence 3.
8) Succinyl-CoA <=> 2-Oxoglutarate. Reaction R01197. No gene is listed for this step.
9) 2-Oxoglutarate <=> Isocitrate. Reaction R00267 (icd, QQ992_18555), as in step 3 of reaction sequence 3.
10) Isocitrate <=> cis-Aconitate. Reaction R01900 (acnB, acnA), as in step 2 of reaction sequence 3.
11) cis-Aconitate <=> Citrate. Reaction R01325 (acnB, acnA), as in step 2 of reaction sequence 3.
12) Citrate <=> (3S)-Citryl-CoA. Reaction R01322. No gene is listed for this step.
13) (3S)-Citryl-CoA <=> Oxaloacetate + Acetyl-CoA. Reaction R00354. No gene is listed for this step.

Reaction sequence 77:
1) UDP-N-acetyl-alpha-D-glucosamine <=> UDP-3-O-(3-hydroxytetradecanoyl)-N-acetylglucosamine. (3R)-3-Hydroxytetradecanoyl-[acyl-carrier protein] + UDP-N-acetyl-alpha-D-glucosamine <=> Acyl-carrier protein + UDP-3-O-(3-hydroxytetradecanoyl)-N-acetylglucosamine (R04567, EC 2.3.1.129). Catalysed by UDP-N-acetylglucosamine acyltransferase: lpxA (QQ992_06110).
2) UDP-3-O-(3-hydroxytetradecanoyl)-N-acetylglucosamine <=> UDP-3-O-(3-hydroxytetradecanoyl)-D-glucosamine. UDP-3-O-(3-hydroxytetradecanoyl)-N-acetylglucosamine + H2O <=> UDP-3-O-(3-hydroxytetradecanoyl)-D-glucosamine + Acetate (R04587, EC 3.5.1.108). Catalysed by UDP-3-O-[3-hydroxymyristoyl] N-acetylglucosamine deacetylase: lpxC (QQ992_23305).
3) UDP-3-O-(3-hydroxytetradecanoyl)-D-glucosamine <=> UDP-2,3-bis(3-hydroxytetradecanoyl)glucosamine. UDP-3-O-(3-hydroxytetradecanoyl)-D-glucosamine + (3R)-3-Hydroxytetradecanoyl-[acyl-carrier protein] <=> UDP-2,3-bis(3-hydroxytetradecanoyl)glucosamine + Acyl-carrier protein (R04550, EC 2.3.1.191). Catalysed by UDP-3-O-[3-hydroxymyristoyl] glucosamine N-acyltransferase: lpxD (QQ992_06100).
4) UDP-2,3-bis(3-hydroxytetradecanoyl)glucosamine <=> Lipid X. UDP-2,3-bis(3-hydroxytetradecanoyl)glucosamine + H2O <=> UMP + Lipid X (R04549, EC 3.6.1.54). Catalysed by UDP-2,3-diacylglucosamine hydrolase: QQ992_14165.
5) UDP-2,3-bis(3-hydroxytetradecanoyl)glucosamine + Lipid X <=> Lipid A disaccharide. UDP-2,3-bis(3-hydroxytetradecanoyl)glucosamine + Lipid X <=> UDP + Lipid A disaccharide (R04606, EC 2.4.1.182). Catalysed by lipid-A-disaccharide synthase: lpxB (QQ992_06115).

The pathway described above: Metabolic pathways - Pseudomonas kurunegalensis
KEGG pathway pkk01100
